Pyruvate metabolism in Lactiplantibacillus plantarum
Subsystem of Lactobacillus plantarum strain Nizo2262 (Tjmoutinho/Lactobacillus), a genome-scale metabolic model of Lactiplantibacillus plantarum. It holds 9 reactions and 18 genes.
The model file names no subsystems; reactions are grouped by the subsystem or pathway that their identifiers have in BiGG, VMH, KEGG or MetaCyc, so a group may be only a fragment of its pathway.

1. (R)-Lactate:ferricytochrome-c 2-oxidoreductase, EC 1.1.2.4
   2 Cytochrome c3+ + D-Lactate <=> Pyruvate + 2 H+ + 2 Cytochrome c2+  (cytosol)
   Genes: 1590_._236_._peg_._2076 or 1590_._236_._peg_._983

2. Pyruvate:oxygen 2-oxidoreductase (phosphorylating), EC 1.2.3.3
   O2 + Phosphate + Pyruvate + H+ => CO2 + H2O2 + Acetylphosphate  (cytosol)
   Genes: 1590_._236_._peg_._1784 or 1590_._236_._peg_._2055 or 1590_._236_._peg_._2057 or 1590_._236_._peg_._2574 or 1590_._236_._peg_._2576

3. ATP:pyruvate,water phosphotransferase, EC 2.7.9.2
   H2O + ATP + Pyruvate => Phosphate + AMP + Phosphoenolpyruvate + 3 H+  (cytosol)
   Genes: 1590_._236_._peg_._1099

4. (R)-Lactate:NAD+ oxidoreductase, EC 1.1.1.28
   NAD + D-Lactate <=> NADH + Pyruvate + H+  (cytosol)
   Genes: (1590_._236_._peg_._2076 or 1590_._236_._peg_._983) or (1590_._236_._peg_._2076 or 1590_._236_._peg_._983)

5. (S)-Lactate:ferricytochrome-c 2-oxidoreductase, EC 1.1.2.3
   2 Cytochrome c3+ + L-Lactate <=> Pyruvate + 2 H+ + 2 Cytochrome c2+  (cytosol)
   Genes: 1590_._236_._peg_._14 or 1590_._236_._peg_._1560 or 1590_._236_._peg_._160 or 1590_._236_._peg_._2262 or 1590_._236_._peg_._2795

6. Acetyl-CoA:formate C-acetyltransferase, EC 2.3.1.54
   Acetyl-CoA + Formate <=> CoA + Pyruvate  (cytosol)
   Genes: 1590_._236_._peg_._2773 or 1590_._236_._peg_._2772

7. oxaloacetate carboxy-lyase (pyruvate-forming), EC 1.1.1.38, 1.1.1.40, 4.1.1.112
   Oxaloacetate + H+ => CO2 + Pyruvate  (cytosol)
   Genes: 1590_._236_._peg_._1253

8. (S)-malate:NAD+ oxidoreductase (decarboxylating), EC 1.1.1.38, 1.1.1.39
   NAD + L-Malate => NADH + CO2 + Pyruvate  (cytosol)
   Genes: 1590_._236_._peg_._2903

9. (S)-Malate:NADP+ oxidoreductase(oxaloacetate-decarboxylating), EC 1.1.1.40
   NADP + L-Malate => NADPH + CO2 + Pyruvate  (cytosol)
   Genes: 1590_._236_._peg_._2265